Pantothenate and CoA biosynthesis in an organism or community that the file does not name
Subsystem of acAcidi (celawson87/reverseEcology), a genome-scale metabolic model of an organism or community that the file does not name. It holds 8 reactions and 7 genes.
The model file names no subsystems; reactions are grouped by the subsystem or pathway that their identifiers have in BiGG, VMH, KEGG or MetaCyc, so a group may be only a fragment of its pathway.

- 2,3-Dihydroxy-isovalerate => H2O + 3-Methyl-2-oxobutanoate in the cytosol. 2,3-Dihydroxy-3-methylbutanoate hydro-lyase (EC 4.2.1.9), encoded by acAcidi_CDS_4379.
- H2O + 3-Methyl-2-oxobutanoate + 5-10-Methylenetetrahydrofolate <=> Tetrahydrofolate + 2-Dehydropantoate in the cytosol. 5,10-Methylenetetrahydrofolate:3-methyl-2-oxobutanoate (EC 2.1.2.11), encoded by acAcidi_CDS_3662 or acAcidi_CDS_4686.
- CTP + L-Cysteine + 4-phosphopantothenate => PPi + CMP + (R)-4'-Phosphopantothenoyl-L-cysteine in the cytosol. phosphopantothenate-cysteine ligase (EC 6.3.2.5), encoded by acAcidi_CDS_3072.
- H+ + (R)-4'-Phosphopantothenoyl-L-cysteine => CO2 + Phosphopantetheine in the cytosol. N-[(R)-4'-Phosphopantothenoyl]-L-cysteine carboxy-lyase (EC 4.1.1.36), encoded by acAcidi_CDS_3072 and acAcidi_CDS_3072.
- ATP + Phosphopantetheine <=> PPi + Dephospho-CoA in the cytosol. ATP:pantetheine-4'-phosphate adenylyltransferase (EC 2.7.7.3), encoded by acAcidi_CDS_5113.
- ATP + Dephospho-CoA => ADP + CoA in the cytosol. ATP:dephospho-CoA 3'-phosphotransferase (EC 2.7.1.24), encoded by acAcidi_CDS_4415.
- CoA + apo-ACP <=> Adenosine 3-5-bisphosphate + ACP in the cytosol. CoA:apo-[acyl-carrier-protein] pantetheinephosphotransferase (EC 2.7.8.-, 2.7.8.7), encoded by acAcidi_CDS_3498.
- ATP + L-Cysteine + 4-phosphopantothenate => PPi + AMP + (R)-4'-Phosphopantothenoyl-L-cysteine in the cytosol. 4 Phosphopantothenate L cysteine ligase (EC 6.3.2.5, 6.3.2.51), encoded by acAcidi_CDS_3072.